A KEGG organism pathway
Organism: Klebsiella pneumoniae subsp. rhinoscleromatis SB3432 (Prokaryotes > Bacteria > Enterobacteria > Klebsiella)
Genes are placed on KEGG's reference pathway by orthology. The organism may not use every step.

Reactions
sn-Glycerol 3-phosphate => 1-Acyl-sn-glycerol 3-phosphate. sn-Glycerol 3-phosphate + Acyl-CoA <=> 1-Acyl-sn-glycerol 3-phosphate + CoA (R00851, EC 2.3.1.15). Catalysed by glycerol-3-phosphate O-acyltransferase: plsB (KPR_0411).
1-Acyl-sn-glycerol 3-phosphate => Phosphatidate. Phosphatidate + CoA <=> 1-Acyl-sn-glycerol 3-phosphate + Acyl-CoA (R02241, EC 2.3.1.51). Catalysed by 1-acyl-sn-glycerol-3-phosphate acyltransferase: plsC (KPR_4468).
Glycerol => sn-Glycerol 3-phosphate. ATP + Glycerol <=> ADP + sn-Glycerol 3-phosphate (R00847, EC 2.7.1.30). Catalysed by glycerol kinase: unnamed protein product (KPR_3959), glpK (KPR_0346).
Acyl phosphate + sn-Glycerol 3-phosphate => 1-Acyl-sn-glycerol 3-phosphate. Acyl phosphate + sn-Glycerol 3-phosphate <=> 1-Acyl-sn-glycerol 3-phosphate + Orthophosphate (R12241, EC 2.3.1.275). Catalysed by acyl phosphate:glycerol-3-phosphate acyltransferase: plsY (KPR_4495).
1,2-Diacyl-sn-glycerol => Phosphatidate. ATP + 1,2-Diacyl-sn-glycerol <=> ADP + Phosphatidate (R02240, EC 2.7.1.107). Catalysed by diacylglycerol kinase (ATP): dgkA (KPR_0412).
Digalactosyl-diacylglycerol => 1,2-Diacyl-3-beta-D-galactosyl-sn-glycerol. Digalactosyl-diacylglycerol + H2O <=> 1,2-Diacyl-3-beta-D-galactosyl-sn-glycerol + D-Galactose (R04470, EC 3.2.1.22). Catalysed by alpha-galactosidase: melA (KPR_0486); alpha-galactosidase: rafA (KPR_0161).
Glycerol <=> Glycerone. Glycerol + NAD+ <=> Glycerone + NADH + H+ (R01034, EC 1.1.1.6). Catalysed by glycerol dehydrogenase: gldA (KPR_0199), dhaD (KPR_4698).
Glycerone => Glycerone phosphate. Phosphoenolpyruvate + Glycerone <=> Pyruvate + Glycerone phosphate (R01012, EC 2.7.1.121). Catalysed by phosphoenolpyruvate---glycerone phosphotransferase subunit DhaK: dhaK (KPR_4699); phosphoenolpyruvate---glycerone phosphotransferase subunit DhaL: dhaL (KPR_4700); phosphoenolpyruvate---glycerone phosphotransferase subunit DhaM: dhaM (KPR_4701).
D-Glycerate => 2-Phospho-D-glycerate. D-Glycerate + ATP <=> 2-Phospho-D-glycerate + ADP (R08572, EC 2.7.1.165). Catalysed by glycerate 2-kinase: unnamed protein product (KPR_4138), garK (KPR_4742), glxK (KPR_2592); glycerate 2-kinase: ttuD (KPR_2306).
Glycerol <=> D-Glyceraldehyde. Glycerol + NADP+ <=> D-Glyceraldehyde + NADPH + H+ (R01041, EC 1.1.1.2). Catalysed by alcohol dehydrogenase (NADP+): unnamed protein product (KPR_0083).
Glycerol => 3-Hydroxypropanal. Glycerol <=> 3-Hydroxypropanal + H2O (R01047, EC 4.2.1.30). Catalysed by glycerol dehydratase large subunit: dhaB (KPR_4692); glycerol dehydratase medium subunit: unnamed protein product (KPR_4691); glycerol dehydratase small subunit: dhaE (KPR_4690).
3-Hydroxypropanal => Propane-1,3-diol. Propane-1,3-diol + NAD+ <=> 3-Hydroxypropanal + NADH + H+ (R03119, EC 1.1.1.202). Catalysed by 1,3-propanediol dehydrogenase: dhaT (KPR_4694).

Name of this pathway: Glycerolipid metabolism - Klebsiella pneumoniae subsp. rhinoscleromatis SB3432
KEGG pathway kpr00561
Class: Metabolism > Lipid metabolism
